Pathway: Biosynthesis of secondary metabolites - Magnetovirga frankeli (part 1 of 2)
KEGG pathway mfra01110
Organism: Magnetovirga frankeli (Prokaryotes > Bacteria > other Gammaproteobacteria > Magnetovirga)
Projected from a reference pathway through KEGG orthologs, so not all of it need apply to this organism.
Only part of this genome's gene assignments is listed here.
Class: Pathway map

## Valine/isoleucine biosynthesis, pyruvate => valine / 2-oxobutanoate => isoleucine (module M00019, complete in this genome)
Step 1: Pyruvate <=> (S)-2-Acetolactate. (S)-2-Acetolactate + CO2 <=> 2 Pyruvate (R00226, EC 2.2.1.6). Catalysed by acetolactate synthase I/III small subunit: ilvN (D5125_06090).
Step 2: (S)-2-Acetolactate <=> 3-Hydroxy-3-methyl-2-oxobutanoic acid (R05071, EC 1.1.1.86). Catalysed by ketol-acid reductoisomerase: ilvC (D5125_06085).
Step 3: 3-Hydroxy-3-methyl-2-oxobutanoic acid <=> (R)-2,3-Dihydroxy-3-methylbutanoate. (R)-2,3-Dihydroxy-3-methylbutanoate + NADP+ <=> 3-Hydroxy-3-methyl-2-oxobutanoic acid + NADPH + H+ (R04440, EC 1.1.1.86). Catalysed by ketol-acid reductoisomerase: ilvC.
  Alternative to steps 2-3: (S)-2-Acetolactate => (R)-2,3-Dihydroxy-3-methylbutanoate. (R)-2,3-Dihydroxy-3-methylbutanoate + NADP+ <=> (S)-2-Acetolactate + NADPH + H+ (R04439, EC 1.1.1.86). Catalysed by ketol-acid reductoisomerase: ilvC.
Step 4: (R)-2,3-Dihydroxy-3-methylbutanoate <=> 3-Methyl-2-oxobutanoic acid. (R)-2,3-Dihydroxy-3-methylbutanoate <=> 3-Methyl-2-oxobutanoic acid + H2O (R04441, EC 4.2.1.9). Catalysed by dihydroxy-acid dehydratase: ilvD (D5125_10485).
Step 5: 3-Methyl-2-oxobutanoic acid <=> L-Valine. Reaction R01214.
Step 6: New starting compound: 2-Oxobutanoate <=> (S)-2-Aceto-2-hydroxybutanoate. Pyruvate + 2-Oxobutanoate <=> (S)-2-Aceto-2-hydroxybutanoate + CO2 (R08648, EC 2.2.1.6). Catalysed by acetolactate synthase I/III small subunit: ilvN.
Step 7: (S)-2-Aceto-2-hydroxybutanoate <=> (R)-3-Hydroxy-3-methyl-2-oxopentanoate (R05069, EC 1.1.1.86). Catalysed by ketol-acid reductoisomerase: ilvC.
Step 8: (R)-3-Hydroxy-3-methyl-2-oxopentanoate <=> (R)-2,3-Dihydroxy-3-methylpentanoate. (R)-2,3-Dihydroxy-3-methylpentanoate + NADP+ <=> (R)-3-Hydroxy-3-methyl-2-oxopentanoate + NADPH + H+ (R05068, EC 1.1.1.86). Catalysed by ketol-acid reductoisomerase: ilvC.
Step 9: (R)-2,3-Dihydroxy-3-methylpentanoate <=> (S)-3-Methyl-2-oxopentanoic acid. (R)-2,3-Dihydroxy-3-methylpentanoate <=> (S)-3-Methyl-2-oxopentanoic acid + H2O (R05070, EC 4.2.1.9). Catalysed by dihydroxy-acid dehydratase: ilvD.
Step 10: (S)-3-Methyl-2-oxopentanoic acid <=> L-Isoleucine. Reaction R02199.

## Shikimate pathway, phosphoenolpyruvate + erythrose-4P => chorismate (module M00022, complete in this genome)
Step 1: Phosphoenolpyruvate + D-Erythrose 4-phosphate <=> 2-Dehydro-3-deoxy-D-arabino-heptonate 7-phosphate. Reaction R01826.
Step 2: 2-Dehydro-3-deoxy-D-arabino-heptonate 7-phosphate <=> 3-Dehydroquinate. 2-Dehydro-3-deoxy-D-arabino-heptonate 7-phosphate <=> 3-Dehydroquinate + Orthophosphate (R03083, EC 4.2.3.4). Catalysed by 3-dehydroquinate synthase: aroB (D5125_06605).
Step 3: 3-Dehydroquinate <=> 3-Dehydroshikimate. 3-Dehydroquinate <=> 3-Dehydroshikimate + H2O (R03084, EC 4.2.1.10). Catalysed by 3-dehydroquinate dehydratase II: aroQ (D5125_06445).
Step 4: 3-Dehydroshikimate <=> Shikimate. Shikimate + NADP+ <=> 3-Dehydroshikimate + NADPH + H+ (R02413, EC 1.1.1.25). Catalysed by shikimate dehydrogenase: aroE (D5125_11075).
Step 5: Shikimate <=> Shikimate 3-phosphate. ATP + Shikimate <=> ADP + Shikimate 3-phosphate (R02412, EC 2.7.1.71). Catalysed by shikimate kinase: aroK (D5125_05645).
Step 6: Shikimate 3-phosphate <=> 5-O-(1-Carboxyvinyl)-3-phosphoshikimate. Phosphoenolpyruvate + Shikimate 3-phosphate <=> Orthophosphate + 5-O-(1-Carboxyvinyl)-3-phosphoshikimate (R03460, EC 2.5.1.19). Catalysed by 3-phosphoshikimate 1-carboxyvinyltransferase: aroA (D5125_16020).
Step 7: 5-O-(1-Carboxyvinyl)-3-phosphoshikimate <=> Chorismate. 5-O-(1-Carboxyvinyl)-3-phosphoshikimate <=> Chorismate + Orthophosphate (R01714, EC 4.2.3.5). Catalysed by chorismate synthase: aroC (D5125_12810).

## Ubiquinone biosynthesis, prokaryotes, chorismate (+ polyprenyl-PP) => ubiquinol (module M00117, complete in this genome)
Step 1: Chorismate <=> 4-Hydroxybenzoate. Reaction R01302.
Step 2: 4-Hydroxybenzoate + all-trans-Polyprenyl diphosphate <=> 4-Hydroxy-3-polyprenylbenzoate. all-trans-Polyprenyl diphosphate + 4-Hydroxybenzoate <=> 4-Hydroxy-3-polyprenylbenzoate + Diphosphate (R05000, EC 2.5.1.39). Catalysed by 4-hydroxybenzoate polyprenyltransferase: ubiA (D5125_06845).
Step 3: 4-Hydroxy-3-polyprenylbenzoate <=> 2-Polyprenylphenol. 2-Polyprenylphenol + CO2 <=> 4-Hydroxy-3-polyprenylbenzoate (R04985, EC 4.1.1.98). Catalysed by 4-hydroxy-3-polyprenylbenzoate decarboxylase: ubiD (D5125_09510).
Step 4: 2-Polyprenylphenol <=> 2-Polyprenyl-6-hydroxyphenol. Reaction R08768.
Step 5: 2-Polyprenyl-6-hydroxyphenol <=> 2-Polyprenyl-6-methoxyphenol. 2-Polyprenyl-6-hydroxyphenol + S-Adenosyl-L-methionine <=> 2-Polyprenyl-6-methoxyphenol + S-Adenosyl-L-homocysteine (R08769, EC 2.1.1.222). Catalysed by 2-polyprenyl-6-hydroxyphenyl methylase / 3-demethylubiquinone-9 3-methyltransferase: ubiG (D5125_13255).
Step 6: 2-Polyprenyl-6-methoxyphenol <=> 2-Methoxy-6-all-trans-polyprenyl-1,4-benzoquinol. 2-Polyprenyl-6-methoxyphenol + Oxygen <=> 2-Methoxy-6-all-trans-polyprenyl-1,4-benzoquinol + H2O (R12658, EC 1.14.13.-). Catalysed by 2-octaprenyl-6-methoxyphenol hydroxylase: ubiH (D5125_04535).
Step 7: 2-Methoxy-6-all-trans-polyprenyl-1,4-benzoquinol <=> 5-Methoxy-2-methyl-3-(all-trans-polyprenyl)benzene-1,4-diol. S-Adenosyl-L-methionine + 2-Methoxy-6-all-trans-polyprenyl-1,4-benzoquinol <=> S-Adenosyl-L-homocysteine + 5-Methoxy-2-methyl-3-(all-trans-polyprenyl)benzene-1,4-diol (R09737, EC 2.1.1.201). Catalysed by demethylmenaquinone methyltransferase / 2-methoxy-6-polyprenyl-1,4-benzoquinol methylase: ubiE (D5125_03255).
Step 8: 5-Methoxy-2-methyl-3-(all-trans-polyprenyl)benzene-1,4-diol <=> 3-Demethylubiquinol. Reaction R12067.
Step 9: 3-Demethylubiquinol <=> Ubiquinol. S-Adenosyl-L-methionine + 3-Demethylubiquinol <=> S-Adenosyl-L-homocysteine + Ubiquinol (R12657, EC 2.1.1.64). Catalysed by 2-polyprenyl-6-hydroxyphenyl methylase / 3-demethylubiquinone-9 3-methyltransferase: ubiG.

## Histidine biosynthesis, PRPP => histidine (module M00026, complete in this genome)
Step 1: 5-Phospho-alpha-D-ribose 1-diphosphate <=> 1-(5-Phospho-D-ribosyl)-ATP. Reaction R01071.
Step 2: 1-(5-Phospho-D-ribosyl)-ATP <=> Phosphoribosyl-AMP. Reaction R04035.
Step 3: Phosphoribosyl-AMP <=> 5-(5-Phospho-D-ribosylaminoformimino)-1-(5-phosphoribosyl)-imidazole-4-carboxamide. Phosphoribosyl-AMP + H2O <=> 5-(5-Phospho-D-ribosylaminoformimino)-1-(5-phosphoribosyl)-imidazole-4-carboxamide (R04037, EC 3.5.4.19). Catalysed by phosphoribosyl-AMP cyclohydrolase: hisI (D5125_08200).
Step 4: 5-(5-Phospho-D-ribosylaminoformimino)-1-(5-phosphoribosyl)-imidazole-4-carboxamide <=> N-(5'-Phospho-D-1'-ribulosylformimino)-5-amino-1-(5''-phospho-D-ribosyl)-4-imidazolecarboxamide. Reaction R04640.
Step 5: N-(5'-Phospho-D-1'-ribulosylformimino)-5-amino-1-(5''-phospho-D-ribosyl)-4-imidazolecarboxamide <=> D-erythro-1-(Imidazol-4-yl)glycerol 3-phosphate. N-(5'-Phospho-D-1'-ribulosylformimino)-5-amino-1-(5''-phospho-D-ribosyl)-4-imidazolecarboxamide + L-Glutamine <=> D-erythro-1-(Imidazol-4-yl)glycerol 3-phosphate + 1-(5'-Phosphoribosyl)-5-amino-4-imidazolecarboxamide + L-Glutamate (R04558, EC 4.3.2.10). Catalysed by imidazole glycerol-phosphate synthase subunit HisF: hisF (D5125_03465); imidazole glycerol-phosphate synthase subunit HisH: hisH (D5125_03475).
Step 6: D-erythro-1-(Imidazol-4-yl)glycerol 3-phosphate <=> 3-(Imidazol-4-yl)-2-oxopropyl phosphate. Reaction R03457.
Step 7: 3-(Imidazol-4-yl)-2-oxopropyl phosphate <=> L-Histidinol phosphate. L-Histidinol phosphate + 2-Oxoglutarate <=> 3-(Imidazol-4-yl)-2-oxopropyl phosphate + L-Glutamate (R03243, EC 2.6.1.9). Catalysed by histidinol-phosphate aminotransferase: D5125_15640.
Step 8: L-Histidinol phosphate <=> L-Histidinol. Reaction R03013.
Step 9: L-Histidinol <=> L-Histidinal. L-Histidinol + NAD+ <=> L-Histidinal + NADH + H+ (R03012, EC 1.1.1.23). Catalysed by histidinol dehydrogenase: hisD (D5125_07485).
Step 10: L-Histidinal <=> L-Histidine. L-Histidinal + H2O + NAD+ <=> L-Histidine + NADH + H+ (R01163, EC 1.1.1.23). Catalysed by histidinol dehydrogenase: hisD.

## Heme biosynthesis, plants and bacteria, glutamate => heme (module M00121, complete in this genome)
Step 1: L-Glutamate <=> L-Glutamyl-tRNA(Glu). tRNA(Glu) + L-Glutamate + ATP <=> L-Glutamyl-tRNA(Glu) + Diphosphate + AMP (R05578, EC 6.1.1.17). Catalysed by glutamyl-tRNA synthetase: gltX (D5125_15790).
Step 2: L-Glutamyl-tRNA(Glu) <=> (S)-4-Amino-5-oxopentanoate. Reaction R04109.
Step 3: (S)-4-Amino-5-oxopentanoate <=> 5-Aminolevulinate. Reaction R02272.
Step 4: 5-Aminolevulinate <=> Porphobilinogen. 2 5-Aminolevulinate <=> Porphobilinogen + 2 H2O (R00036, EC 4.2.1.24). Catalysed by porphobilinogen synthase: hemB (D5125_10670).
Step 5: Porphobilinogen <=> Hydroxymethylbilane. 4 Porphobilinogen + H2O <=> Hydroxymethylbilane + 4 Ammonia (R00084, EC 2.5.1.61). Catalysed by hydroxymethylbilane synthase: hemC (D5125_05750).
Step 6: Hydroxymethylbilane <=> Uroporphyrinogen III. Reaction R03165.
Step 7: Uroporphyrinogen III <=> Coproporphyrinogen III. Uroporphyrinogen III <=> Coproporphyrinogen III + 4 CO2 (R03197, EC 4.1.1.37). Catalysed by uroporphyrinogen decarboxylase: hemE (D5125_06770).
Step 8: Coproporphyrinogen III <=> Protoporphyrinogen IX. Coproporphyrinogen III + 2 S-Adenosyl-L-methionine <=> Protoporphyrinogen IX + 2 CO2 + 2 L-Methionine + 2 5'-Deoxyadenosine (R06895, EC 1.3.98.3). Catalysed by oxygen-independent coproporphyrinogen III oxidase: hemN (D5125_13880).
Step 9: Protoporphyrinogen IX => Protoporphyrin. Reaction R03222 or R09489 or R12605.
Step 10: Protoporphyrin <=> Heme. Reaction R00310.

## Leucine biosynthesis, 2-oxoisovalerate => 2-oxoisocaproate (module M00432, complete in this genome)
Step 1: 3-Methyl-2-oxobutanoic acid + Acetyl-CoA <=> alpha-Isopropylmalate. alpha-Isopropylmalate + CoA <=> Acetyl-CoA + 3-Methyl-2-oxobutanoic acid + H2O (R01213, EC 2.3.3.13). Catalysed by 2-isopropylmalate synthase: D5125_02365.
Step 2: alpha-Isopropylmalate <=> (2R,3S)-3-Isopropylmalate. alpha-Isopropylmalate <=> 2-Isopropylmaleate + H2O (R03968, EC 4.2.1.33). Catalysed by 3-isopropylmalate/(R)-2-methylmalate dehydratase large subunit: leuC (D5125_12835); 3-isopropylmalate/(R)-2-methylmalate dehydratase small subunit: leuD (D5125_12840). Then: (2R,3S)-3-Isopropylmalate <=> 2-Isopropylmaleate + H2O (R04001, EC 4.2.1.33). Catalysed by 3-isopropylmalate/(R)-2-methylmalate dehydratase large subunit: leuC; 3-isopropylmalate/(R)-2-methylmalate dehydratase small subunit: leuD.
Step 3: (2R,3S)-3-Isopropylmalate => 4-Methyl-2-oxopentanoate. (2R,3S)-3-Isopropylmalate + NAD+ <=> (2S)-2-Isopropyl-3-oxosuccinate + NADH + H+ (R04426, EC 1.1.1.85). Catalysed by 3-isopropylmalate dehydrogenase: leuB (D5125_12845). Then: 4-Methyl-2-oxopentanoate + CO2 <=> (2S)-2-Isopropyl-3-oxosuccinate (R01652). Non-enzymatic.

## dTDP-L-Rha biosynthesis, Glc-1P => dTDP-L-Rha (module M00793, complete in this genome)
Step 1: D-Glucose 1-phosphate <=> dTDP-glucose. dTTP + D-Glucose 1-phosphate <=> Diphosphate + dTDP-glucose (R02328, EC 2.7.7.24). Catalysed by glucose-1-phosphate thymidylyltransferase: rfbA (D5125_15895).
Step 2: dTDP-glucose <=> dTDP-4-oxo-6-deoxy-D-glucose. dTDP-glucose <=> dTDP-4-oxo-6-deoxy-D-glucose + H2O (R06513, EC 4.2.1.46). Catalysed by dTDP-glucose 4,6-dehydratase: rfbB (D5125_15885).
Step 3: dTDP-4-oxo-6-deoxy-D-glucose <=> dTDP-4-dehydro-beta-L-rhamnose. Reaction R06514.
Step 4: dTDP-4-dehydro-beta-L-rhamnose <=> dTDP-L-rhamnose. dTDP-L-rhamnose + NADP+ <=> dTDP-4-dehydro-beta-L-rhamnose + NADPH + H+ (R02777, EC 1.1.1.133). Catalysed by dTDP-4-dehydrorhamnose reductase: rfbD (D5125_15890).

## C5 isoprenoid biosynthesis, non-mevalonate pathway (module M00096, partly present)
Step 1: D-Glyceraldehyde 3-phosphate + Pyruvate <=> 1-Deoxy-D-xylulose 5-phosphate. Pyruvate + D-Glyceraldehyde 3-phosphate <=> 1-Deoxy-D-xylulose 5-phosphate + CO2 (R05636, EC 2.2.1.7). Catalysed by 1-deoxy-D-xylulose-5-phosphate synthase: dxs (D5125_08020).
Step 2: 1-Deoxy-D-xylulose 5-phosphate <=> 2-C-Methyl-D-erythritol 4-phosphate. Reaction R05688.
Step 3: 2-C-Methyl-D-erythritol 4-phosphate <=> 4-(Cytidine 5'-diphospho)-2-C-methyl-D-erythritol. Reaction R05633.
Step 4: 4-(Cytidine 5'-diphospho)-2-C-methyl-D-erythritol <=> 2-Phospho-4-(cytidine 5'-diphospho)-2-C-methyl-D-erythritol. 4-(Cytidine 5'-diphospho)-2-C-methyl-D-erythritol + ATP <=> 2-Phospho-4-(cytidine 5'-diphospho)-2-C-methyl-D-erythritol + ADP (R05634, EC 2.7.1.148). Catalysed by 4-diphosphocytidyl-2-C-methyl-D-erythritol kinase: ispE (D5125_08555).
Step 5: 2-Phospho-4-(cytidine 5'-diphospho)-2-C-methyl-D-erythritol <=> 2-C-Methyl-D-erythritol 2,4-cyclodiphosphate. 2-Phospho-4-(cytidine 5'-diphospho)-2-C-methyl-D-erythritol <=> 2-C-Methyl-D-erythritol 2,4-cyclodiphosphate + CMP (R05637, EC 4.6.1.12). Catalysed by 2-C-methyl-D-erythritol 2,4-cyclodiphosphate synthase: ispF (D5125_16220).
Step 6: 2-C-Methyl-D-erythritol 2,4-cyclodiphosphate <=> 1-Hydroxy-2-methyl-2-butenyl 4-diphosphate. 2-C-Methyl-D-erythritol 2,4-cyclodiphosphate + 2 Reduced ferredoxin <=> 1-Hydroxy-2-methyl-2-butenyl 4-diphosphate + H2O + 2 Oxidized ferredoxin (R08689, EC 1.17.7.1). Catalysed by (E)-4-hydroxy-3-methylbut-2-enyl-diphosphate synthase: ispG (D5125_06725). Alternatively: 1-Hydroxy-2-methyl-2-butenyl 4-diphosphate + H2O + Oxidized flavodoxin <=> 2-C-Methyl-D-erythritol 2,4-cyclodiphosphate + Reduced flavodoxin (R10859, EC 1.17.7.3). Catalysed by (E)-4-hydroxy-3-methylbut-2-enyl-diphosphate synthase: ispG.
Step 7: 1-Hydroxy-2-methyl-2-butenyl 4-diphosphate <=> Isopentenyl diphosphate. 1-Hydroxy-2-methyl-2-butenyl 4-diphosphate + 2 Reduced ferredoxin + 2 H+ <=> Isopentenyl diphosphate + 2 Oxidized ferredoxin + H2O (R05884, EC 1.17.7.4). Catalysed by 4-hydroxy-3-methylbut-2-en-1-yl diphosphate reductase: ispH (D5125_06380).
Step 8: Isopentenyl diphosphate <=> Dimethylallyl diphosphate. Reaction R01123.

## Lysine biosynthesis, DAP aminotransferase pathway, aspartate => lysine (module M00527, partly present)
Step 1: L-Aspartate <=> 4-Phospho-L-aspartate. Reaction R00480.
Step 2: 4-Phospho-L-aspartate <=> L-Aspartate 4-semialdehyde. L-Aspartate 4-semialdehyde + Orthophosphate + NADP+ <=> 4-Phospho-L-aspartate + NADPH + H+ (R02291, EC 1.2.1.11). Catalysed by aspartate-semialdehyde dehydrogenase: asd (D5125_12850), D5125_12855.
Step 3: L-Aspartate 4-semialdehyde <=> (2S,4S)-4-Hydroxy-2,3,4,5-tetrahydrodipicolinate. Reaction R10147.
Step 4: (2S,4S)-4-Hydroxy-2,3,4,5-tetrahydrodipicolinate <=> 2,3,4,5-Tetrahydrodipicolinate. 2,3,4,5-Tetrahydrodipicolinate + NAD+ + H2O <=> (2S,4S)-4-Hydroxy-2,3,4,5-tetrahydrodipicolinate + NADH + H+ (R04198, EC 1.17.1.8). Catalysed by 4-hydroxy-tetrahydrodipicolinate reductase: dapB (D5125_16840). Alternatively: 2,3,4,5-Tetrahydrodipicolinate + NADP+ + H2O <=> (2S,4S)-4-Hydroxy-2,3,4,5-tetrahydrodipicolinate + NADPH + H+ (R04199, EC 1.17.1.8). Catalysed by 4-hydroxy-tetrahydrodipicolinate reductase: dapB.
Step 5: 2,3,4,5-Tetrahydrodipicolinate <=> LL-2,6-Diaminoheptanedioate. Reaction R07613.
Step 6: LL-2,6-Diaminoheptanedioate <=> meso-2,6-Diaminoheptanedioate (R02735, EC 5.1.1.7). Catalysed by diaminopimelate epimerase: dapF (D5125_05795).
Step 7: meso-2,6-Diaminoheptanedioate <=> L-Lysine. meso-2,6-Diaminoheptanedioate <=> L-Lysine + CO2 (R00451, EC 4.1.1.20). Catalysed by diaminopimelate decarboxylase: lysA (D5125_05780).

## Siroheme biosynthesis, glutamyl-tRNA => siroheme (module M00846, partly present)
Step 1: L-Glutamyl-tRNA(Glu) <=> (S)-4-Amino-5-oxopentanoate. Reaction R04109.
Step 2: (S)-4-Amino-5-oxopentanoate <=> 5-Aminolevulinate. Reaction R02272.
Step 3: 5-Aminolevulinate <=> Porphobilinogen. Reaction R00036 (hemB), as in step 4 of module M00121.
Step 4: Porphobilinogen <=> Hydroxymethylbilane. Reaction R00084 (hemC), as in step 5 of module M00121.
Step 5: Hydroxymethylbilane <=> Uroporphyrinogen III. Reaction R03165.
Step 6: Uroporphyrinogen III <=> Precorrin 2. 2 S-Adenosyl-L-methionine + Uroporphyrinogen III <=> 2 S-Adenosyl-L-homocysteine + Precorrin 2 (R03194, EC 2.1.1.107). Catalysed by uroporphyrin-III C-methyltransferase / precorrin-2 dehydrogenase / sirohydrochlorin ferrochelatase: cobA (D5125_01820), cobA (D5125_13395); uroporphyrin-III C-methyltransferase: D5125_05740.
Step 7: Precorrin 2 <=> Sirohydrochlorin. Precorrin 2 + NAD+ <=> Sirohydrochlorin + NADH + H+ (R03947, EC 1.3.1.76). Catalysed by uroporphyrin-III C-methyltransferase / precorrin-2 dehydrogenase / sirohydrochlorin ferrochelatase: cobA.
Step 8: Sirohydrochlorin <=> Siroheme. Siroheme + 2 H+ <=> Fe2+ + Sirohydrochlorin (R02864, EC 4.99.1.4). Catalysed by uroporphyrin-III C-methyltransferase / precorrin-2 dehydrogenase / sirohydrochlorin ferrochelatase: cobA.

## Ornithine-ammonia cycle (module M00978, partly present)
Step 1: Ammonia <=> L-Glutamine. ATP + L-Glutamate + Ammonia <=> ADP + Orthophosphate + L-Glutamine (R00253, EC 6.3.1.2). Catalysed by glutamine synthetase: glnA (D5125_07360).
Step 2: L-Glutamine <=> Carbamoyl phosphate. 2 ATP + L-Glutamine + HCO3- + H2O <=> 2 ADP + Orthophosphate + L-Glutamate + Carbamoyl phosphate (R00575, EC 6.3.5.5). Catalysed by carbamoyl-phosphate synthase large subunit: carB (D5125_01515); carbamoyl-phosphate synthase small subunit: carA (D5125_01520).
Step 3: Carbamoyl phosphate <=> L-Citrulline. Carbamoyl phosphate + L-Ornithine <=> Orthophosphate + L-Citrulline (R01398, EC 2.1.3.3). Catalysed by ornithine carbamoyltransferase: argF (D5125_04210).
Step 4: L-Citrulline <=> N-(L-Arginino)succinate. Reaction R01954.
Step 5: N-(L-Arginino)succinate <=> L-Arginine. N-(L-Arginino)succinate <=> Fumarate + L-Arginine (R01086, EC 4.3.2.1). Catalysed by argininosuccinate lyase: argH (D5125_05765).
Step 6: L-Arginine <=> CO2 + Ammonia. Reaction R13308.

## Trehalose biosynthesis, D-glucose-1P => trehalose (module M00565, partly present)
Step 1: D-Glucose 1-phosphate <=> ADP-glucose. ATP + D-Glucose 1-phosphate <=> Diphosphate + ADP-glucose (R00948, EC 2.7.7.27). Catalysed by glucose-1-phosphate adenylyltransferase: glgC (D5125_12405).
Step 2: ADP-glucose <=> Amylose. ADP-glucose + Amylose <=> ADP + Amylose (R02421, EC 2.4.1.21). Catalysed by starch synthase: glgA (D5125_15650).
Step 3: Amylose <=> Starch (R02110, EC 2.4.1.18). Catalysed by 1,4-alpha-glucan branching enzyme: glgB (D5125_05885).
Step 4: Starch <=> Maltodextrin. Reaction R11261.
Step 5: Maltodextrin <=> 1-alpha-D-[(1->4)-alpha-D-Glucosyl](n-1)-alpha-D-glucopyranoside. Reaction R01824.
Step 6: 1-alpha-D-[(1->4)-alpha-D-Glucosyl](n-1)-alpha-D-glucopyranoside <=> alpha,alpha-Trehalose. Reaction R11256.

## Further reactions
  2-Phosphoglycolate <=> Glycolate. 2-Phosphoglycolate + H2O <=> Glycolate + Orthophosphate (R01334, EC 3.1.3.18). Catalysed by phosphoglycolate phosphatase: D5125_00910.
  Glycine <=> Ammonia. Glycine + Tetrahydrofolate + NAD+ <=> 5,10-Methylenetetrahydrofolate + Ammonia + CO2 + NADH + H+ (R01221, EC 1.4.1.27). Catalysed by glycine cleavage system P protein (glycine dehydrogenase) subunit 1: gcvPA (D5125_13165); dihydrolipoyl dehydrogenase: D5125_00130; glycine cleavage system T protein (aminomethyltransferase): gcvT (D5125_13085); glycine cleavage system H protein: gcvH (D5125_13080).
  GTP <=> 2,5-Diamino-6-(5-phospho-D-ribosylamino)pyrimidin-4(3H)-one. GTP + 4 H2O <=> Formate + 2,5-Diamino-6-(5-phospho-D-ribosylamino)pyrimidin-4(3H)-one + 2 Orthophosphate (R00425, EC 3.5.4.25). Catalysed by 3,4-dihydroxy 2-butanone 4-phosphate synthase / GTP cyclohydrolase II: ribB (D5125_02110).
  2,5-Diamino-6-(5-phospho-D-ribosylamino)pyrimidin-4(3H)-one <=> 5-Amino-6-(5'-phosphoribosylamino)uracil. 2,5-Diamino-6-(5-phospho-D-ribosylamino)pyrimidin-4(3H)-one + H2O <=> 5-Amino-6-(5'-phosphoribosylamino)uracil + Ammonia (R03459, EC 3.5.4.26). Catalysed by diaminohydroxyphosphoribosylaminopyrimidine deaminase / 5-amino-6-(5-phosphoribosylamino)uracil reductase: ribD (D5125_02125).
  5-Amino-6-(5'-phosphoribosylamino)uracil <=> 5-Amino-6-(5'-phospho-D-ribitylamino)uracil. 5-Amino-6-(5'-phospho-D-ribitylamino)uracil + NADP+ <=> 5-Amino-6-(5'-phosphoribosylamino)uracil + NADPH + H+ (R03458, EC 1.1.1.193). Catalysed by diaminohydroxyphosphoribosylaminopyrimidine deaminase / 5-amino-6-(5-phosphoribosylamino)uracil reductase: ribD.
